One subsystem of Path2Models BMID000000142118, a genome-scale metabolic model of Sinorhizobium meliloti GR4: 2 reactions and 4 genes.
The model assigns no subsystems; reactions are grouped by the KEGG pathway of their KEGG reaction, so a group may be only a fragment of its pathway. Arrows are two-way because the pipeline did not curate directions.

1. 1-hydroxymethylnaphthalene:NAD+ oxidoreductase, EC 1.1.1.1
   H(+) + NADH(2-) + 1-naphthaldehyde <-> (1-naphthyl)methanol + NAD(+)  (intracellular)
   Genes: C770_GR4Chr1411 or C770_RS22280 or C770_RS24385 or C770_RS32810
   KEGG R06917

2. (2-naphthyl)methanol:NAD+ oxidoreductase, EC 1.1.1.1, 1.1.1.90
   H(+) + NADH(2-) + 2-naphthaldehyde <-> (2-naphthyl)methanol + NAD(+)  (intracellular)
   Genes: C770_GR4Chr1411 or C770_RS22280 or C770_RS24385 or C770_RS32810
   KEGG R06927

Subsystem: Naphthalene degradation